# Carbon metabolism - Paraburkholderia phymatum
KEGG pathway bph01200
Organism: Paraburkholderia phymatum (Prokaryotes > Bacteria > Betaproteobacteria > Paraburkholderia)
The steps and any description are KEGG's general ones. This genome's genes are matched to them by orthology.
Class: Pathway map

Carbon metabolism is the most basic aspect of life. This map presents an overall view of central carbon metabolism, where the number of carbons is shown for each compound denoted by a circle, excluding a cofactor (CoA, CoM, THF, or THMPT) that is replaced by an asterisk. The map contains carbon utilization pathways of glycolysis (map00010), pentose phosphate pathway (map00030), and citrate cycle (map00020), and six known carbon fixation pathways (map00710 and map00720) as well as some pathways of methane metabolism (map00680). The six carbon fixation pathways are: (1) reductive pentose phosphate cycle (Calvin cycle) in plants and cyanobacteria that perform oxygenic photosynthesis, (2) reductive citrate cycle in photosynthetic green sulfur bacteria and some chemolithoautotrophs, (3) 3-hydroxypropionate bi-cycle in photosynthetic green nonsulfur bacteria, two variants of 4-hydroxybutyrate pathways in Crenarchaeota called (4) hydroxypropionate-hydroxybutyrate cycle and (5) dicarboxylate-hydroxybutyrate cycle, and (6) reductive acetyl-CoA pathway in methanogenic bacteria.

## Reductive pentose phosphate cycle (Calvin cycle) (module M00165, complete in this genome)
Step 1: CO2 + D-Ribulose 1,5-bisphosphate => 3-Phospho-D-glycerate. D-Ribulose 1,5-bisphosphate + CO2 + H2O <=> 2 3-Phospho-D-glycerate (R00024, EC 4.1.1.39). Catalysed by ribulose-bisphosphate carboxylase large chain: Bphy_6497; ribulose-bisphosphate carboxylase small chain: Bphy_6496.
Step 2: 3-Phospho-D-glycerate <=> 3-Phospho-D-glyceroyl phosphate. ATP + 3-Phospho-D-glycerate <=> ADP + 3-Phospho-D-glyceroyl phosphate (R01512, EC 2.7.2.3). Catalysed by phosphoglycerate kinase: Bphy_0459.
Step 3: 3-Phospho-D-glyceroyl phosphate <=> D-Glyceraldehyde 3-phosphate. D-Glyceraldehyde 3-phosphate + Orthophosphate + NAD+ <=> 3-Phospho-D-glyceroyl phosphate + NADH + H+ (R01061, EC 1.2.1.12). Catalysed by glyceraldehyde 3-phosphate dehydrogenase (phosphorylating): Bphy_2598.
Step 4: D-Glyceraldehyde 3-phosphate <=> Glycerone phosphate (R01015, EC 5.3.1.1). Catalysed by triosephosphate isomerase (TIM): Bphy_2011.
Step 5: D-Glyceraldehyde 3-phosphate + Glycerone phosphate <=> D-Fructose 1,6-bisphosphate. D-Fructose 1,6-bisphosphate <=> Glycerone phosphate + D-Glyceraldehyde 3-phosphate (R01068, EC 4.1.2.13). Catalysed by fructose-bisphosphate aldolase, class I: Bphy_3578; fructose-bisphosphate aldolase, class II: Bphy_0461.
Step 6: D-Fructose 1,6-bisphosphate => D-Fructose 6-phosphate. D-Fructose 1,6-bisphosphate + H2O <=> D-Fructose 6-phosphate + Orthophosphate (R00762, EC 3.1.3.11). Catalysed by fructose-1,6-bisphosphatase I: Bphy_0685, Bphy_5951, Bphy_6494.
Step 7: D-Fructose 6-phosphate + D-Glyceraldehyde 3-phosphate <=> D-Erythrose 4-phosphate + D-Xylulose 5-phosphate (R01067, EC 2.2.1.1). Catalysed by transketolase: Bphy_2599, Bphy_5877, Bphy_5878.
Step 8: D-Erythrose 4-phosphate + Glycerone phosphate => Sedoheptulose 1,7-bisphosphate. Sedoheptulose 1,7-bisphosphate <=> Glycerone phosphate + D-Erythrose 4-phosphate (R01829, EC 4.1.2.13). Catalysed by fructose-bisphosphate aldolase, class I: Bphy_3578; fructose-bisphosphate aldolase, class II: Bphy_0461.
Step 9: From the product of step 7: D-Erythrose 4-phosphate + D-Fructose 6-phosphate <=> Sedoheptulose 7-phosphate + D-Glyceraldehyde 3-phosphate. Sedoheptulose 7-phosphate + D-Glyceraldehyde 3-phosphate <=> D-Erythrose 4-phosphate + D-Fructose 6-phosphate (R08575, EC 2.2.1.2). Catalysed by transaldolase: Bphy_2104.
Step 10: From the product of step 8: Sedoheptulose 1,7-bisphosphate => Sedoheptulose 7-phosphate. Reaction R01845. No gene is listed for this step.
Step 11: Sedoheptulose 7-phosphate + D-Glyceraldehyde 3-phosphate <=> D-Ribose 5-phosphate + D-Xylulose 5-phosphate (R01641, EC 2.2.1.1). Catalysed by transketolase: Bphy_2599, Bphy_5877, Bphy_5878.
Step 12: D-Ribose 5-phosphate <=> D-Ribulose 5-phosphate (R01056, EC 5.3.1.6). Catalysed by ribose 5-phosphate isomerase A: Bphy_1693.
Step 13: From the product of step 11: D-Xylulose 5-phosphate <=> D-Ribulose 5-phosphate. D-Ribulose 5-phosphate <=> D-Xylulose 5-phosphate (R01529, EC 5.1.3.1). Catalysed by ribulose-phosphate 3-epimerase: Bphy_2696.
Step 14: D-Ribulose 5-phosphate => D-Ribulose 1,5-bisphosphate. ATP + D-Ribulose 5-phosphate <=> ADP + D-Ribulose 1,5-bisphosphate (R01523, EC 2.7.1.19). Catalysed by phosphoribulokinase: Bphy_5952, Bphy_6493.

## Pentose phosphate pathway (Pentose phosphate cycle) (module M00004, complete in this genome)
Step 1: beta-D-Glucose 6-phosphate => D-Glucono-1,5-lactone 6-phosphate. beta-D-Glucose 6-phosphate + NADP+ <=> D-Glucono-1,5-lactone 6-phosphate + NADPH + H+ (R02736, EC 1.1.1.363, 1.1.1.49). Catalysed by glucose-6-phosphate 1-dehydrogenase: Bphy_0627, Bphy_2400, Bphy_3342. Alternatively: beta-D-Glucose 6-phosphate + NAD+ <=> D-Glucono-1,5-lactone 6-phosphate + NADH + H+ (R10907, EC 1.1.1.363). Catalysed by glucose-6-phosphate 1-dehydrogenase: Bphy_0627, Bphy_2400, Bphy_3342.
Step 2: D-Glucono-1,5-lactone 6-phosphate => 6-Phospho-D-gluconate. D-Glucono-1,5-lactone 6-phosphate + H2O <=> 6-Phospho-D-gluconate (R02035, EC 3.1.1.31). Catalysed by 6-phosphogluconolactonase: Bphy_0626; 6-phosphogluconolactonase: Bphy_2090, Bphy_6529, Bphy_6877.
Step 3: 6-Phospho-D-gluconate => D-Ribulose 5-phosphate. 6-Phospho-D-gluconate + NADP+ <=> D-Ribulose 5-phosphate + CO2 + NADPH + H+ (R01528, EC 1.1.1.44). Catalysed by 6-phosphogluconate dehydrogenase: Bphy_4715. Alternatively: 6-Phospho-D-gluconate + NAD+ <=> D-Ribulose 5-phosphate + CO2 + NADH + H+ (R10221, EC 1.1.1.343). Catalysed by 6-phosphogluconate dehydrogenase: Bphy_4715.
Step 4: D-Ribulose 5-phosphate <=> D-Xylulose 5-phosphate. Reaction R01529 (Bphy_2696), as in step 13 of module M00165.
Step 5: From the product of step 3: D-Ribulose 5-phosphate <=> D-Ribose 5-phosphate. Reaction R01056 (Bphy_1693), as in step 12 of module M00165.
Step 6: D-Ribose 5-phosphate + D-Xylulose 5-phosphate <=> Sedoheptulose 7-phosphate + D-Glyceraldehyde 3-phosphate. Reaction R01641 (Bphy_2599, Bphy_5877, Bphy_5878), as in step 11 of module M00165.
Step 7: Sedoheptulose 7-phosphate + D-Glyceraldehyde 3-phosphate <=> D-Erythrose 4-phosphate + D-Fructose 6-phosphate. Reaction R08575 (Bphy_2104), as in step 9 of module M00165.
Step 8: D-Erythrose 4-phosphate + D-Xylulose 5-phosphate <=> D-Fructose 6-phosphate + D-Glyceraldehyde 3-phosphate. Reaction R01067 (Bphy_2599, Bphy_5877, Bphy_5878), as in step 7 of module M00165.
Step 9: D-Fructose 6-phosphate <=> alpha-D-Glucose 6-phosphate. alpha-D-Glucose 6-phosphate <=> D-Fructose 6-phosphate (R13199, EC 5.3.1.9). Catalysed by glucose-6-phosphate isomerase: Bphy_1019.
Step 10: alpha-D-Glucose 6-phosphate <=> beta-D-Glucose 6-phosphate (R02739, EC 5.3.1.9). Catalysed by glucose-6-phosphate isomerase: Bphy_1019.

## Glycolysis (Embden-Meyerhof pathway), glucose => pyruvate (module M00001, complete in this genome)
Step 1: alpha-D-Glucose => alpha-D-Glucose 6-phosphate. ATP + alpha-D-Glucose <=> ADP + alpha-D-Glucose 6-phosphate (R01786, EC 2.7.1.2). Catalysed by glucokinase: Bphy_0625. Alternatively: Polyphosphate + alpha-D-Glucose <=> Polyphosphate + alpha-D-Glucose 6-phosphate (R02189, EC 2.7.1.63). Catalysed by polyphosphate glucokinase: Bphy_2399.
Step 2: alpha-D-Glucose 6-phosphate <=> D-Fructose 6-phosphate. Reaction R13199 (Bphy_1019), as in step 9 of module M00004.
Step 3: D-Fructose 6-phosphate => D-Fructose 1,6-bisphosphate. ATP + D-Fructose 6-phosphate <=> ADP + D-Fructose 1,6-bisphosphate (R00756, EC 2.7.1.11). Catalysed by 6-phosphofructokinase 2: Bphy_1098.
Step 4: D-Fructose 1,6-bisphosphate <=> Glycerone phosphate + D-Glyceraldehyde 3-phosphate. Reaction R01068 (Bphy_3578, Bphy_0461), as in step 5 of module M00165.
Step 5: Glycerone phosphate <=> D-Glyceraldehyde 3-phosphate. Reaction R01015 (Bphy_2011), as in step 4 of module M00165.
Step 6: D-Glyceraldehyde 3-phosphate <=> 3-Phospho-D-glyceroyl phosphate. Reaction R01061 (Bphy_2598), as in step 3 of module M00165.
Step 7: 3-Phospho-D-glyceroyl phosphate <=> 3-Phospho-D-glycerate. Reaction R01512 (Bphy_0459), as in step 2 of module M00165.
Step 8: 3-Phospho-D-glycerate <=> 2-Phospho-D-glycerate. 2-Phospho-D-glycerate <=> 3-Phospho-D-glycerate (R01518, EC 5.4.2.11). Catalysed by 2,3-bisphosphoglycerate-dependent phosphoglycerate mutase: Bphy_0266; 2,3-bisphosphoglycerate-dependent phosphoglycerate mutase: Bphy_2558.
Step 9: 2-Phospho-D-glycerate <=> Phosphoenolpyruvate. 2-Phospho-D-glycerate <=> Phosphoenolpyruvate + H2O (R00658, EC 4.2.1.11). Catalysed by enolase 1/2/3: Bphy_1439.
Step 10: Phosphoenolpyruvate => Pyruvate. ATP + Pyruvate <=> ADP + Phosphoenolpyruvate (R00200, EC 2.7.1.40). Catalysed by pyruvate kinase: Bphy_0460.

## Citrate cycle (TCA cycle, Krebs cycle) (module M00009, complete in this genome)
Step 1: Acetyl-CoA + Oxaloacetate <=> Citrate. Citrate + CoA <=> Acetyl-CoA + H2O + Oxaloacetate (R00351, EC 2.3.3.1, 2.3.3.5). Catalysed by citrate synthase: Bphy_0550, Bphy_4366, Bphy_5205; 2-methylcitrate synthase: Bphy_4355, Bphy_6707.
Step 2: Citrate => Isocitrate. Citrate <=> cis-Aconitate + H2O (R01325, EC 4.2.1.3). Catalysed by aconitate hydratase: Bphy_4352, Bphy_6878; aconitate hydratase 2 / 2-methylisocitrate dehydratase: Bphy_5855. Then: Isocitrate <=> cis-Aconitate + H2O (R01900, EC 4.2.1.3). Catalysed by aconitate hydratase: Bphy_4352, Bphy_6878; aconitate hydratase 2 / 2-methylisocitrate dehydratase: Bphy_5855. Alternatively: Citrate <=> Isocitrate (R01324, EC 4.2.1.3). Catalysed by aconitate hydratase: Bphy_4352, Bphy_6878; aconitate hydratase 2 / 2-methylisocitrate dehydratase: Bphy_5855.
Step 3: Isocitrate => 2-Oxoglutarate. Isocitrate + NADP+ <=> Oxalosuccinate + NADPH + H+ (R01899, EC 1.1.1.42). Catalysed by isocitrate dehydrogenase: Bphy_0565, Bphy_5456. Then: Oxalosuccinate <=> 2-Oxoglutarate + CO2 (R00268, EC 1.1.1.42). Catalysed by isocitrate dehydrogenase: Bphy_0565, Bphy_5456. Alternatively: Isocitrate + NADP+ <=> 2-Oxoglutarate + CO2 + NADPH + H+ (R00267, EC 1.1.1.42). Catalysed by isocitrate dehydrogenase: Bphy_0565, Bphy_5456.
Step 4: 2-Oxoglutarate + Enzyme N6-(lipoyl)lysine => [Dihydrolipoyllysine-residue succinyltransferase] S-succinyldihydrolipoyllysine. 2-Oxoglutarate + Thiamin diphosphate <=> 3-Carboxy-1-hydroxypropyl-ThPP + CO2 (R00621, EC 1.2.4.2). Catalysed by 2-oxoglutarate dehydrogenase E1 component: Bphy_1721, Bphy_6318. Then: 3-Carboxy-1-hydroxypropyl-ThPP + Enzyme N6-(lipoyl)lysine <=> [Dihydrolipoyllysine-residue succinyltransferase] S-succinyldihydrolipoyllysine + Thiamin diphosphate (R03316, EC 1.2.4.2). Catalysed by 2-oxoglutarate dehydrogenase E1 component: Bphy_1721, Bphy_6318. Alternatively: 2-Oxoglutarate + Enzyme N6-(lipoyl)lysine <=> [Dihydrolipoyllysine-residue succinyltransferase] S-succinyldihydrolipoyllysine + CO2 (R01700, EC 1.2.4.2). Catalysed by 2-oxoglutarate dehydrogenase E1 component: Bphy_1721, Bphy_6318.
Step 5: [Dihydrolipoyllysine-residue succinyltransferase] S-succinyldihydrolipoyllysine => Succinyl-CoA + Enzyme N6-(dihydrolipoyl)lysine. Succinyl-CoA + Enzyme N6-(dihydrolipoyl)lysine <=> CoA + [Dihydrolipoyllysine-residue succinyltransferase] S-succinyldihydrolipoyllysine (R02570, EC 2.3.1.61). Catalysed by 2-oxoglutarate dehydrogenase E2 component (dihydrolipoamide succinyltransferase): Bphy_1720.
Step 6: Enzyme N6-(dihydrolipoyl)lysine => Enzyme N6-(lipoyl)lysine. Enzyme N6-(dihydrolipoyl)lysine + NAD+ <=> Enzyme N6-(lipoyl)lysine + NADH + H+ (R07618, EC 1.8.1.4). Catalysed by dihydrolipoyl dehydrogenase: Bphy_1468, Bphy_1719, Bphy_5354.
Step 7: Succinyl-CoA <=> Succinate. ATP + Succinate + CoA <=> ADP + Orthophosphate + Succinyl-CoA (R00405, EC 6.2.1.5). Catalysed by succinyl-CoA synthetase alpha subunit: Bphy_0444, Bphy_4692; succinyl-CoA synthetase beta subunit: Bphy_0443, Bphy_4693. Alternatively: Succinyl-CoA + Acetate <=> Acetyl-CoA + Succinate (R10343, EC 2.8.3.18). Catalysed by succinyl-CoA:acetate CoA-transferase: Bphy_5077.
Step 8: Succinate <=> Fumarate. Quinone + Succinate <=> Hydroquinone + Fumarate (R02164, EC 1.3.5.1). Catalysed by succinate dehydrogenase flavoprotein subunit: Bphy_4363, Bphy_5588; succinate dehydrogenase iron-sulfur subunit: Bphy_4364, Bphy_5589; succinate dehydrogenase cytochrome b subunit: Bphy_4361, Bphy_5586; succinate dehydrogenase membrane anchor subunit: Bphy_4362, Bphy_5587.
Step 9: Fumarate <=> (S)-Malate. (S)-Malate <=> Fumarate + H2O (R01082, EC 4.2.1.2). Catalysed by fumarate hydratase, class I: Bphy_1941; fumarate hydratase, class II: Bphy_0795.
Step 10: (S)-Malate <=> Oxaloacetate. (S)-Malate + NAD+ <=> Oxaloacetate + NADH + H+ (R00342, EC 1.1.1.37). Catalysed by malate dehydrogenase: Bphy_4358.

## Methylcitrate cycle (module M00982, complete in this genome)
Step 1: Oxaloacetate + Propanoyl-CoA <=> 2-Methylcitrate. 2-Methylcitrate + CoA <=> Propanoyl-CoA + Oxaloacetate + H2O (R00931, EC 2.3.3.5). Catalysed by 2-methylcitrate synthase: Bphy_4355, Bphy_6707.
Step 2: 2-Methylcitrate => 2-Methyl-trans-aconitate. 2-Methylcitrate <=> 2-Methyl-trans-aconitate + H2O (R11263, EC 4.2.1.117). Catalysed by 2-methylcitrate dehydratase (2-methyl-trans-aconitate forming): Bphy_6708.
Step 3: 2-Methyl-trans-aconitate <=> (Z)-But-2-ene-1,2,3-tricarboxylate (R11264, EC 5.3.3.-). Catalysed by 2-methylaconitate isomerase: Bphy_6709.
* Alternative to steps 2-3: 2-Methylcitrate => (Z)-But-2-ene-1,2,3-tricarboxylate. 2-Methylcitrate <=> (Z)-But-2-ene-1,2,3-tricarboxylate + H2O (R04424, EC 4.2.1.79). Catalysed by 2-methylcitrate dehydratase: Bphy_4353, Bphy_6460.
Step 4: (Z)-But-2-ene-1,2,3-tricarboxylate <=> (2S,3R)-3-Hydroxybutane-1,2,3-tricarboxylate. (2S,3R)-3-Hydroxybutane-1,2,3-tricarboxylate <=> (Z)-But-2-ene-1,2,3-tricarboxylate + H2O (R04425, EC 4.2.1.99). Catalysed by aconitate hydratase 2 / 2-methylisocitrate dehydratase: Bphy_5855; aconitate hydratase A / 2-methylisocitrate dehydratase: Bphy_4352, Bphy_6878.
Step 5: (2S,3R)-3-Hydroxybutane-1,2,3-tricarboxylate <=> Succinate. (2S,3R)-3-Hydroxybutane-1,2,3-tricarboxylate <=> Pyruvate + Succinate (R00409, EC 4.1.3.30). Catalysed by isocitrate/methylisocitrate lyase: Bphy_1368; methylisocitrate lyase: Bphy_4356, Bphy_6706.
Step 6: Succinate <=> Fumarate. Reaction R02164 (Bphy_4363, Bphy_5588, Bphy_4364, Bphy_5589, Bphy_4361, Bphy_5586, Bphy_4362, Bphy_5587), as in step 8 of module M00009.
Step 7: Fumarate <=> (S)-Malate. Reaction R01082 (Bphy_1941, Bphy_0795), as in step 9 of module M00009.
Step 8: (S)-Malate <=> Oxaloacetate. Reaction R00342 (Bphy_4358), as in step 10 of module M00009.

## Glyoxylate cycle (module M00012, complete in this genome)
Step 1: Acetyl-CoA + Oxaloacetate <=> Citrate. Reaction R00351 (Bphy_0550, Bphy_4366, Bphy_5205, Bphy_4355, Bphy_6707), as in step 1 of module M00009.
Step 2: Citrate => cis-Aconitate. Reaction R01325 (Bphy_4352, Bphy_6878, Bphy_5855), as in step 2 of module M00009.
Step 3: cis-Aconitate => Isocitrate. Reaction R01900 (Bphy_4352, Bphy_6878, Bphy_5855), as in step 2 of module M00009.
Step 4: Isocitrate => Glyoxylate. Isocitrate <=> Succinate + Glyoxylate (R00479, EC 4.1.3.1). Catalysed by isocitrate/methylisocitrate lyase: Bphy_1368.
Step 5: Acetyl-CoA + Glyoxylate => (S)-Malate. (S)-Malate + CoA <=> Acetyl-CoA + H2O + Glyoxylate (R00472, EC 2.3.3.9). Catalysed by malate synthase: Bphy_1372, Bphy_6610. Alternatively: L-Malyl-CoA <=> Acetyl-CoA + Glyoxylate (R00473, EC 4.1.3.24). Catalysed by malyl-CoA/(S)-citramalyl-CoA lyase: Bphy_5924. Then: L-Malyl-CoA + H2O <=> (S)-Malate + CoA (R10612). No gene is listed for this reaction.
Step 6: (S)-Malate <=> Oxaloacetate. Reaction R00342 (Bphy_4358), as in step 10 of module M00009.

## Entner-Doudoroff pathway, glucose-6P => glyceraldehyde-3P + pyruvate (module M00008, complete in this genome)
Step 1: beta-D-Glucose 6-phosphate => D-Glucono-1,5-lactone 6-phosphate. Reaction R02736 (Bphy_0627, Bphy_2400, Bphy_3342), as in step 1 of module M00004.
Step 2: D-Glucono-1,5-lactone 6-phosphate => 6-Phospho-D-gluconate. Reaction R02035 (Bphy_0626, Bphy_2090, Bphy_6529, Bphy_6877), as in step 2 of module M00004.
Step 3: 6-Phospho-D-gluconate => 2-Dehydro-3-deoxy-6-phospho-D-gluconate. 6-Phospho-D-gluconate <=> 2-Dehydro-3-deoxy-6-phospho-D-gluconate + H2O (R02036, EC 4.2.1.12). Catalysed by phosphogluconate dehydratase: Bphy_2580.
Step 4: 2-Dehydro-3-deoxy-6-phospho-D-gluconate <=> D-Glyceraldehyde 3-phosphate + Pyruvate (R05605, EC 4.1.2.14). Catalysed by 2-dehydro-3-deoxyphosphogluconate aldolase / (4S)-4-hydroxy-2-oxoglutarate aldolase: Bphy_2579.

## Glycine cleavage system (module M00621, complete in this genome)
Step 1: Glycine + Lipoylprotein <=> [Protein]-S8-aminomethyldihydrolipoyllysine + CO2 (R03425, EC 1.4.4.2). Catalysed by glycine cleavage system P protein (glycine dehydrogenase): Bphy_3005.
Step 2: [Protein]-S8-aminomethyldihydrolipoyllysine + Tetrahydrofolate <=> Dihydrolipoylprotein + 5,10-Methylenetetrahydrofolate + Ammonia (R04125, EC 2.1.2.10). Catalysed by glycine cleavage system T protein (aminomethyltransferase): Bphy_3003, Bphy_5961, Bphy_5971.
Step 3: Dihydrolipoylprotein => Lipoylprotein. Dihydrolipoylprotein + NAD+ <=> Lipoylprotein + NADH + H+ (R03815, EC 1.8.1.4). Catalysed by dihydrolipoyl dehydrogenase: Bphy_1468, Bphy_1719, Bphy_5354.
Step 4: From the substrate of step 2: Glycine + Tetrahydrofolate => Ammonia + 5,10-Methylenetetrahydrofolate. Glycine + Tetrahydrofolate + NAD+ <=> 5,10-Methylenetetrahydrofolate + Ammonia + CO2 + NADH + H+ (R01221, EC 1.4.1.27). Catalysed by glycine cleavage system P protein (glycine dehydrogenase): Bphy_3005; dihydrolipoyl dehydrogenase: Bphy_1468, Bphy_1719, Bphy_5354; glycine cleavage system T protein (aminomethyltransferase): Bphy_3003, Bphy_5961, Bphy_5971; glycine cleavage system H protein: Bphy_3004.

## Serine biosynthesis, glycerate-3P => serine (module M00020, complete in this genome)
Step 1: 3-Phospho-D-glycerate => 3-Phosphonooxypyruvate. 3-Phospho-D-glycerate + NAD+ <=> 3-Phosphonooxypyruvate + NADH + H+ (R01513, EC 1.1.1.95). Catalysed by D-3-phosphoglycerate dehydrogenase / 2-oxoglutarate reductase: Bphy_0029, Bphy_6028, Bphy_6995.
Step 2: 3-Phosphonooxypyruvate => O-Phospho-L-serine. O-Phospho-L-serine + 2-Oxoglutarate <=> 3-Phosphonooxypyruvate + L-Glutamate (R04173, EC 2.6.1.52). Catalysed by phosphoserine aminotransferase: Bphy_0740.
Step 3: O-Phospho-L-serine => L-Serine. O-Phospho-L-serine + H2O <=> L-Serine + Orthophosphate (R00582, EC 3.1.3.3). Catalysed by phosphoserine phosphatase: Bphy_0978.

## Cysteine biosynthesis, serine => cysteine (module M00021, complete in this genome)
Step 1: L-Serine => O-Acetyl-L-serine. L-Serine + Acetyl-CoA <=> O-Acetyl-L-serine + CoA (R00586, EC 2.3.1.30). Catalysed by serine O-acetyltransferase: Bphy_1395, Bphy_4451.
Step 2: O-Acetyl-L-serine + Hydrogen sulfide => L-Cysteine. O-Acetyl-L-serine + Hydrogen sulfide <=> L-Cysteine + Acetate (R00897, EC 2.5.1.47). Catalysed by cysteine synthase: Bphy_5839, Bphy_7479.

## Phosphate acetyltransferase-acetate kinase pathway, acetyl-CoA => acetate (module M00579, complete in this genome)
Step 1: Acetyl-CoA <=> Acetyl phosphate. Acetyl-CoA + Orthophosphate <=> CoA + Acetyl phosphate (R00230, EC 2.3.1.8). Catalysed by phosphate acetyltransferase: Bphy_3685, Bphy_6206.
Step 2: Acetyl phosphate <=> Acetate. ATP + Acetate <=> ADP + Acetyl phosphate (R00315, EC 2.7.2.1). Catalysed by acetate kinase: Bphy_3686.

## Formaldehyde assimilation, serine pathway (module M00346, partly present)
Step 1: Glycine => L-Serine. 5,10-Methylenetetrahydrofolate + Glycine + H2O <=> Tetrahydrofolate + L-Serine (R00945, EC 2.1.2.1). Catalysed by glycine hydroxymethyltransferase: Bphy_2449, Bphy_3303, Bphy_5930, Bphy_6283, Bphy_6867.
Step 2: L-Serine => Hydroxypyruvate. L-Serine + Glyoxylate <=> Hydroxypyruvate + Glycine (R00588, EC 2.6.1.45). Catalysed by alanine-glyoxylate transaminase / serine-glyoxylate transaminase / serine-pyruvate transaminase: Bphy_2424, Bphy_4253, Bphy_5929.
Step 3: Hydroxypyruvate => D-Glycerate. D-Glycerate + NAD+ <=> Hydroxypyruvate + NADH + H+ (R01388, EC 1.1.1.29). Catalysed by glycerate dehydrogenase: Bphy_5928.
Step 4: D-Glycerate => 2-Phospho-D-glycerate. Reaction R08572. No gene is listed for this step.
Step 5: 2-Phospho-D-glycerate <=> Phosphoenolpyruvate. Reaction R00658 (Bphy_1439), as in step 9 of module M00001.
Step 6: Phosphoenolpyruvate => Oxaloacetate. Orthophosphate + Oxaloacetate <=> H2O + Phosphoenolpyruvate + CO2 (R00345, EC 4.1.1.31). Catalysed by phosphoenolpyruvate carboxylase: Bphy_2180, Bphy_5925.
Step 7: Oxaloacetate <=> (S)-Malate. Reaction R00342 (Bphy_4358), as in step 10 of module M00009.
Step 8: (S)-Malate => L-Malyl-CoA. ATP + (S)-Malate + CoA <=> ADP + Orthophosphate + L-Malyl-CoA (R01256, EC 6.2.1.9). Catalysed by malate-CoA ligase subunit alpha: Bphy_5926; malate-CoA ligase subunit beta: Bphy_5927.
Step 9: L-Malyl-CoA <=> Glyoxylate. Reaction R00473 (Bphy_5924), as in step 5 of module M00012.
Step 10: Glyoxylate => Glycine. Reaction R00588 (Bphy_2424, Bphy_4253, Bphy_5929), as in step 2 of module M00346.

## Photorespiration (module M00532, partly present)
Step 1: D-Ribulose 1,5-bisphosphate => 2-Phosphoglycolate + 3-Phospho-D-glycerate. D-Ribulose 1,5-bisphosphate + Oxygen <=> 3-Phospho-D-glycerate + 2-Phosphoglycolate (R03140, EC 4.1.1.39). Catalysed by ribulose-bisphosphate carboxylase large chain: Bphy_6497; ribulose-bisphosphate carboxylase small chain: Bphy_6496.
Step 2: 2-Phosphoglycolate => Glycolate. Reaction R01334. No gene is listed for this step.
Step 3: Glycolate + Oxygen => Glyoxylate + Hydrogen peroxide. Reaction R00475. No gene is listed for this step.
Step 4: Hydrogen peroxide => Oxygen. 2 Hydrogen peroxide <=> Oxygen + 2 H2O (R00009, EC 1.11.1.6). Catalysed by catalase: Bphy_2521, Bphy_4001, Bphy_5484.
Step 5: From the product of step 3: Glyoxylate + L-Glutamate => 2-Oxoglutarate + Glycine. Glycine + 2-Oxoglutarate <=> Glyoxylate + L-Glutamate (R00372, EC 2.6.1.44). Catalysed by alanine-glyoxylate transaminase / serine-glyoxylate transaminase / serine-pyruvate transaminase: Bphy_2424, Bphy_4253, Bphy_5929.
* Alternative to step 5: Glyoxylate => Glycine. L-Alanine + Glyoxylate <=> Pyruvate + Glycine (R00369, EC 2.6.1.44). Catalysed by alanine-glyoxylate transaminase / serine-glyoxylate transaminase / serine-pyruvate transaminase: Bphy_2424, Bphy_4253, Bphy_5929.
Step 6: Glycine => L-Serine. Reaction R00945 (Bphy_2449, Bphy_3303, Bphy_5930, Bphy_6283, Bphy_6867), as in step 1 of module M00346.
Step 7: L-Serine + Glyoxylate => Hydroxypyruvate + Glycine. Reaction R00588 (Bphy_2424, Bphy_4253, Bphy_5929), as in step 2 of module M00346.
Step 8: Hydroxypyruvate => D-Glycerate. Reaction R01388 (Bphy_5928), as in step 3 of module M00346.
Step 9: D-Glycerate => 3-Phospho-D-glycerate. Reaction R01514. No gene is listed for this step.
Step 10: From the product of step 7: Glycine => Ammonia. Reaction R01221 (Bphy_3005, Bphy_1468, Bphy_1719, Bphy_5354, Bphy_3003, Bphy_5961, Bphy_5971, Bphy_3004), as in step 4 of module M00621.

## Further reactions
* Acetyl-CoA => Malonyl-CoA. ATP + Acetyl-CoA + HCO3- <=> ADP + Orthophosphate + Malonyl-CoA (R00742, EC 6.4.1.2). Catalysed by acetyl-CoA carboxylase, biotin carboxylase subunit: Bphy_2630; acetyl-CoA carboxylase carboxyl transferase subunit alpha: Bphy_1388; acetyl-CoA carboxylase carboxyl transferase subunit beta: Bphy_4377; acetyl-CoA carboxylase biotin carboxyl carrier protein: Bphy_2629.
* (R)-Methylmalonyl-CoA <=> Succinyl-CoA (R00833, EC 5.4.99.2). Catalysed by methylmalonyl-CoA mutase: Bphy_4569.
* Propanoyl-CoA <=> L-erythro-3-Methylmalyl-CoA. Propanoyl-CoA + Glyoxylate <=> L-erythro-3-Methylmalyl-CoA (R00934, EC 4.1.3.24). Catalysed by malyl-CoA/(S)-citramalyl-CoA lyase: Bphy_5924.
* (3S)-Citramalyl-CoA <=> Acetyl-CoA + Pyruvate (R00237, EC 4.1.3.25). Catalysed by malyl-CoA/(S)-citramalyl-CoA lyase: Bphy_5924.
* Crotonoyl-CoA <=> (S)-3-Hydroxybutanoyl-CoA. (S)-3-Hydroxybutanoyl-CoA <=> Crotonoyl-CoA + H2O (R03026, EC 4.2.1.150). Catalysed by short-chain-enoyl-CoA hydratase: Bphy_4841.
* (S)-3-Hydroxybutanoyl-CoA <=> Acetoacetyl-CoA. (S)-3-Hydroxybutanoyl-CoA + NAD+ <=> Acetoacetyl-CoA + NADH + H+ (R01975, EC 1.1.1.35). Catalysed by 3-hydroxyacyl-CoA dehydrogenase: Bphy_0386, Bphy_1028, Bphy_7224.
* Acetoacetyl-CoA <=> Acetyl-CoA. 2 Acetyl-CoA <=> CoA + Acetoacetyl-CoA (R00238, EC 2.3.1.16, 2.3.1.9). Catalysed by acetyl-CoA C-acetyltransferase: Bphy_0178, Bphy_0970, Bphy_0975, Bphy_1030, Bphy_1703, Bphy_4497, Bphy_4922, Bphy_4941.
* Pyruvate => Phosphoenolpyruvate. ATP + Pyruvate + H2O <=> AMP + Phosphoenolpyruvate + Orthophosphate (R00199, EC 2.7.9.2). Catalysed by pyruvate, water dikinase: Bphy_1099, Bphy_1321.
* Acetoacetyl-CoA <=> (R)-3-Hydroxybutanoyl-CoA. (R)-3-Hydroxybutanoyl-CoA + NADP+ <=> Acetoacetyl-CoA + NADPH + H+ (R01977, EC 1.1.1.36). Catalysed by acetoacetyl-CoA reductase: Bphy_0971, Bphy_1131, Bphy_6555.
* (R)-3-Hydroxybutanoyl-CoA <=> Crotonoyl-CoA. (R)-3-Hydroxybutanoyl-CoA <=> Crotonoyl-CoA + H2O (R03027, EC 4.2.1.55). Catalysed by 3-hydroxybutyryl-CoA dehydratase: Bphy_6753.
* CO2 <=> Formylmethanofuran. Formylmethanofuran + 2 Oxidized ferredoxin + H2O <=> Methanofuran + 2 Reduced ferredoxin + CO2 + 2 H+ (R03015, EC 1.2.7.12). Catalysed by formylmethanofuran dehydrogenase subunit A: Bphy_5934, Bphy_6505; formylmethanofuran dehydrogenase subunit B: Bphy_5935, Bphy_6504; formylmethanofuran dehydrogenase subunit C: Bphy_5932, Bphy_6507.
* Formylmethanofuran => 5-Formyl-5,6,7,8-tetrahydromethanopterin. Formylmethanofuran + 5,6,7,8-Tetrahydromethanopterin <=> Methanofuran + 5-Formyl-5,6,7,8-tetrahydromethanopterin (R03390, EC 2.3.1.101). Catalysed by formylmethanofuran--tetrahydromethanopterin N-formyltransferase: Bphy_5933, Bphy_6506.
* 5-Formyl-5,6,7,8-tetrahydromethanopterin <=> 5,10-Methenyltetrahydromethanopterin. 5,10-Methenyltetrahydromethanopterin + H2O <=> 5-Formyl-5,6,7,8-tetrahydromethanopterin + H+ (R03464, EC 3.5.4.27). Catalysed by methenyltetrahydromethanopterin cyclohydrolase: Bphy_5946, Bphy_6484.
* Acetate => Acetyl-CoA. ATP + Acetate + CoA <=> AMP + Diphosphate + Acetyl-CoA (R00235, EC 6.2.1.1). Catalysed by acetyl-CoA synthetase: Bphy_1850, Bphy_1938, Bphy_4939, Bphy_5127, Bphy_7028.
* 10-Formyltetrahydrofolate => 5,10-Methenyltetrahydrofolate. 5,10-Methenyltetrahydrofolate + H2O <=> 10-Formyltetrahydrofolate + H+ (R01655, EC 3.5.4.9). Catalysed by methylenetetrahydrofolate dehydrogenase (NADP+) / methenyltetrahydrofolate cyclohydrolase: Bphy_1475, Bphy_5922.
* 5,10-Methenyltetrahydrofolate => 5,10-Methylenetetrahydrofolate. 5,10-Methylenetetrahydrofolate + NADP+ <=> 5,10-Methenyltetrahydrofolate + NADPH (R01220, EC 1.5.1.5). Catalysed by methylenetetrahydrofolate dehydrogenase (NADP+) / methenyltetrahydrofolate cyclohydrolase: Bphy_1475, Bphy_5922.
* 5,10-Methylenetetrahydrofolate => 5-Methyltetrahydrofolate. 5-Methyltetrahydrofolate + NAD+ <=> 5,10-Methylenetetrahydrofolate + NADH + H+ (R07168, EC 1.5.1.54). Catalysed by methylenetetrahydrofolate reductase (NADH): Bphy_2916.
* Propanoyl-CoA => Propenoyl-CoA. Electron-transferring flavoprotein + Propanoyl-CoA <=> Reduced electron-transferring flavoprotein + Propenoyl-CoA (R04432, EC 1.3.8.1). Catalysed by butyryl-CoA dehydrogenase: Bphy_0176.
* 3-Oxopropanoate => Acetyl-CoA. 3-Oxopropanoate + CoA + NAD+ <=> Acetyl-CoA + CO2 + NADH + H+ (R00705, EC 1.2.1.18, 1.2.1.27). Catalysed by malonate-semialdehyde dehydrogenase (acetylating) / methylmalonate-semialdehyde dehydrogenase: Bphy_4929, Bphy_5128, Bphy_5681.
* 3-Oxopropanoate => Acetyl-CoA. 3-Oxopropanoate + CoA + NADP+ <=> Acetyl-CoA + CO2 + NADPH + H+ (R00706, EC 1.2.1.18). Catalysed by malonate-semialdehyde dehydrogenase (acetylating) / methylmalonate-semialdehyde dehydrogenase: Bphy_4929, Bphy_5128, Bphy_5681.
* 2-Dehydro-3-deoxy-D-gluconate => 2-Dehydro-3-deoxy-6-phospho-D-gluconate. ATP + 2-Dehydro-3-deoxy-D-gluconate <=> ADP + 2-Dehydro-3-deoxy-6-phospho-D-gluconate (R01541, EC 2.7.1.45). Catalysed by 2-dehydro-3-deoxygluconokinase: Bphy_0974, Bphy_1253.
* (S)-Malate <=> Pyruvate + CO2. (S)-Malate + NADP+ <=> Pyruvate + CO2 + NADPH + H+ (R00216, EC 1.1.1.40). Catalysed by malate dehydrogenase (oxaloacetate-decarboxylating)(NADP+): Bphy_2604, Bphy_2869.
* D-Ribose 5-phosphate <=> 5-Phospho-alpha-D-ribose 1-diphosphate. ATP + D-Ribose 5-phosphate <=> AMP + 5-Phospho-alpha-D-ribose 1-diphosphate (R01049, EC 2.7.6.1). Catalysed by ribose-phosphate pyrophosphokinase: Bphy_0315, Bphy_7042.
* 2-Oxoglutarate <=> L-Glutamate. L-Glutamate + NADP+ + H2O <=> 2-Oxoglutarate + Ammonia + NADPH + H+ (R00248, EC 1.4.1.3). Catalysed by glutamate dehydrogenase (NAD(P)+): Bphy_2574.
* Pyruvate => Acetyl-CoA. Pyruvate + CoA + NAD+ <=> Acetyl-CoA + CO2 + NADH + H+ (R00209, EC 1.2.1.104). Catalysed by pyruvate dehydrogenase E1 component subunit alpha: Bphy_7029; pyruvate dehydrogenase E1 component subunit beta: Bphy_7030; pyruvate dehydrogenase E1 component: Bphy_1470, Bphy_1848, Bphy_7491; dihydrolipoyl dehydrogenase: Bphy_1468, Bphy_1719, Bphy_5354; pyruvate dehydrogenase E2 component (dihydrolipoyllysine-residue acetyltransferase): Bphy_1469, Bphy_3758, Bphy_7031.
* Succinate semialdehyde <=> 4-Hydroxybutanoic acid. 4-Hydroxybutanoic acid + NAD+ <=> Succinate semialdehyde + NADH + H+ (R01644, EC 1.1.1.61). Catalysed by 4-hydroxybutyrate dehydrogenase: Bphy_1609.
* Butanoyl-CoA => Crotonoyl-CoA. Butanoyl-CoA + FAD <=> FADH2 + Crotonoyl-CoA (R01175, EC 1.3.8.1). Catalysed by butyryl-CoA dehydrogenase: Bphy_0176.
* (S)-3-Hydroxybutanoyl-CoA <=> Acetoacetyl-CoA. (S)-3-Hydroxybutanoyl-CoA + NADP+ <=> Acetoacetyl-CoA + NADPH + H+ (R01976, EC 1.1.1.157). Catalysed by 3-hydroxybutyryl-CoA dehydrogenase: Bphy_1983, Bphy_5650.
* 2-Oxoglutarate => Succinyl-CoA. 2-Oxoglutarate + CoA + NAD+ <=> Succinyl-CoA + CO2 + NADH + H+ (R08549, EC 1.2.1.105). Catalysed by 2-oxoglutarate dehydrogenase E1 component: Bphy_1721, Bphy_6318; dihydrolipoyl dehydrogenase: Bphy_1468, Bphy_1719, Bphy_5354; 2-oxoglutarate dehydrogenase E2 component (dihydrolipoamide succinyltransferase): Bphy_1720.
* alpha-D-Glucose 6-phosphate <=> beta-D-Fructose 6-phosphate (R02740, EC 5.3.1.9). Catalysed by glucose-6-phosphate isomerase: Bphy_1019.
* L-Serine => Ammonia + Pyruvate. L-Serine <=> Pyruvate + Ammonia (R00220, EC 4.3.1.17, 4.3.1.19). Catalysed by L-serine dehydratase: Bphy_3015, Bphy_3334; threonine dehydratase: Bphy_0370, Bphy_0994, Bphy_3864; L-serine/L-threonine ammonia-lyase: Bphy_5448.
* Ammonia => Carbamoyl phosphate. ATP + Ammonia + HCO3- <=> ADP + Carbamoyl phosphate + H2O (R00150, EC 2.7.2.2). Catalysed by carbamate kinase: Bphy_6441.
* Formylmethanofuran => Formate. Formylmethanofuran + H2O <=> Formate + Methanofuran (R08060, EC 1.2.7.12). Catalysed by formylmethanofuran dehydrogenase subunit A: Bphy_5934, Bphy_6505; formylmethanofuran dehydrogenase subunit B: Bphy_5935, Bphy_6504; formylmethanofuran dehydrogenase subunit C: Bphy_5932, Bphy_6507.
* Formate => CO2. Formate + NAD+ <=> H+ + CO2 + NADH (R00519, EC 1.17.1.9). Catalysed by formate dehydrogenase major subunit: Bphy_0727, Bphy_4517, Bphy_4518; formate dehydrogenase iron-sulfur subunit: Bphy_0728, Bphy_4519; formate dehydrogenase subunit delta: Bphy_0726; formate dehydrogenase subunit gamma: Bphy_0729, Bphy_4520.
* 5,10-Methylenetetrahydromethanopterin => 5,10-Methenyltetrahydromethanopterin. 5,10-Methylenetetrahydromethanopterin + NADP+ <=> 5,10-Methenyltetrahydromethanopterin + NADPH (R08059, EC 1.5.1.-). Catalysed by methylene-tetrahydromethanopterin dehydrogenase: Bphy_5948, Bphy_6482.
* Dimethylamine => Methylamine. Dimethylamine + H2O + Electron-transferring flavoprotein <=> Methylamine + Formaldehyde + Reduced electron-transferring flavoprotein (R01588, EC 1.5.8.1). Catalysed by dimethylamine/trimethylamine dehydrogenase: Bphy_5960.
* Trimethylamine => Dimethylamine. Trimethylamine + H2O + Electron-transferring flavoprotein <=> Dimethylamine + Formaldehyde + Reduced electron-transferring flavoprotein (R02511, EC 1.5.8.2). Catalysed by dimethylamine/trimethylamine dehydrogenase: Bphy_5960.
* D-Gluconic acid => 6-Phospho-D-gluconate. ATP + D-Gluconic acid <=> ADP + 6-Phospho-D-gluconate (R01737, EC 2.7.1.12). Catalysed by gluconokinase: Bphy_2577, Bphy_5548.
* Formaldehyde => Formate. S-Formylglutathione + H2O <=> Formate + Glutathione (R00527, EC 3.1.2.12). Catalysed by S-formylglutathione hydrolase: Bphy_0484.
* Formaldehyde => Formate. Formaldehyde + NAD+ + H2O <=> Formate + NADH + H+ (R00604, EC 1.2.1.46). Catalysed by glutathione-independent formaldehyde dehydrogenase: Bphy_3307.
* Formaldehyde => Formate. S-(Hydroxymethyl)glutathione + NAD+ <=> S-Formylglutathione + NADH + H+ (R06983, EC 1.1.1.284). Catalysed by S-(hydroxymethyl)glutathione dehydrogenase / alcohol dehydrogenase: Bphy_0483.
* Formaldehyde => 5,10-Methylenetetrahydromethanopterin. 5,6,7,8-Tetrahydromethanopterin + Formaldehyde <=> 5,10-Methylenetetrahydromethanopterin + H2O (R08058, EC 4.2.1.147). Catalysed by 5,6,7,8-tetrahydromethanopterin hydro-lyase: Bphy_5474, Bphy_6487.
* Links beta-D-Glucose and D-Glucono-1,5-lactone. beta-D-Glucose + NAD+ <=> D-Glucono-1,5-lactone + NADH + H+ (R01520, EC 1.1.1.47). Catalysed by glucose 1-dehydrogenase: Bphy_4761.
* D-Glucono-1,5-lactone => D-Gluconic acid. D-Glucono-1,5-lactone + H2O <=> D-Gluconic acid (R01519, EC 3.1.1.17). Catalysed by gluconolactonase: Bphy_4442, Bphy_5161, Bphy_6029.
* Links beta-D-Glucose and D-Glucono-1,5-lactone. beta-D-Glucose + NADP+ <=> D-Glucono-1,5-lactone + NADPH + H+ (R01521, EC 1.1.1.47). Catalysed by glucose 1-dehydrogenase: Bphy_4761.

## Modules complete in this genome
* Serine biosynthesis, glycerate-3P => serine (M00020)
* Cysteine biosynthesis, serine => cysteine (M00021)
* Citrate cycle, first carbon oxidation, oxaloacetate => 2-oxoglutarate (M00010)
* Citrate cycle, second carbon oxidation, 2-oxoglutarate => oxaloacetate (M00011)
* Glyoxylate cycle (M00012)
* Glycolysis, core module involving three-carbon compounds (M00002)
* Pentose phosphate pathway (Pentose phosphate cycle) (M00004)
* PRPP biosynthesis, ribose-5P => PRPP (M00005)
* Pentose phosphate pathway, oxidative phase, glucose-6P => ribulose-5P (M00006)
* Glycolysis (Embden-Meyerhof pathway), glucose => pyruvate (M00001)
* Pentose phosphate pathway, non-oxidative phase, fructose-6P => ribose-5P (M00007)
* Entner-Doudoroff pathway, glucose-6P => glyceraldehyde-3P + pyruvate (M00008)
* Citrate cycle (TCA cycle, Krebs cycle) (M00009)
* Glycine cleavage system (M00621)
* Phosphate acetyltransferase-acetate kinase pathway, acetyl-CoA => acetate (M00579)
* CAM (Crassulacean acid metabolism), dark (M00168)
* Pyruvate oxidation, pyruvate => acetyl-CoA (M00307)
* Reductive pentose phosphate cycle (Calvin cycle) (M00165)
* Methylcitrate cycle (M00982)
